KBase model GCF_000025205.1: Pyrimidine metabolism
Organism: Gardnerella vaginalis 409-05
25 reactions and 24 genes.
The model file names no subsystems; reactions are grouped by the subsystem or pathway that their identifiers have in BiGG, VMH, KEGG or MetaCyc, so a group may be only a fragment of its pathway.

1. ATP:CMP phosphotransferase (rxn00364_c0), EC 2.7.4.14, 2.7.4.25
   ATP + CMP + H+ <-> ADP + CDP  (cytosol)
   Genes: HMPREF0424_RS03995

2. 2'-Deoxycytidine diphosphate:oxidized-thioredoxin 2'-oxidoreductase (rxn06076_c0), EC 1.17.4.1
   CDP + trdrd -> H2O + dCDP + trdox  (cytosol)
   Genes: HMPREF0424_RS00880 and HMPREF0424_RS00875 and HMPREF0424_RS00885

3. ATP:dCMP phosphotransferase (rxn01219_c0), EC 2.7.4.14, 2.7.4.25
   ATP + H+ + dCMP <-> ADP + dCDP  (cytosol)
   Genes: HMPREF0424_RS03995

4. NADPH:oxidized-thioredoxin oxidoreductase (rxn05289_c0), EC 1.6.4.5, 1.8.1.9
   NADPH + H+ + trdox <-> NADP + trdrd  (cytosol)
   Genes: HMPREF0424_RS00270

5. 2'-Deoxyuridine 5'-triphosphate:oxydized-thioredoxin 2'-oxidoreductase (rxn05235_c0), EC 1.17.4.2
   CTP + trdrd -> H2O + dCTP + trdox  (cytosol)
   Genes: HMPREF0424_RS05485

6. dCTP aminohydrolase (rxn01672_c0), EC 3.5.4.13
   H2O + H+ + dCTP -> NH3 + dUTP  (cytosol)
   Genes: HMPREF0424_RS06570

7. dUTP nucleotidohydrolase (rxn01519_c0), EC 3.6.1.19, 3.6.1.23
   H2O + dUTP -> PPi + 2 H+ + dUMP  (cytosol)
   Genes: HMPREF0424_RS03390

8. 5,10-Methylenetetrahydrofolate:dUMP C-methyltransferase (rxn01520_c0), EC 2.1.1.45
   5-10-Methylenetetrahydrofolate + dUMP -> dTMP + Dihydrofolate  (cytosol)
   Genes: HMPREF0424_RS01980

9. ATP:dTMP phosphotransferase (rxn01513_c0), EC 2.7.4.12, 2.7.4.13, 2.7.4.9
   ATP + H+ + dTMP <-> ADP + dTDP  (cytosol)
   Genes: HMPREF0424_RS06195

10. 2'-Deoxyuridine 5'-triphosphate:oxydized-thioredoxin 2'-oxidoreductase (rxn05236_c0), EC 1.17.4.2
   UTP + trdrd -> H2O + dUTP + trdox  (cytosol)
   Genes: HMPREF0424_RS05485

11. 2'-Deoxyuridine 5'-diphosphate:oxidized-thioredoxin 2'-oxidoreductase (rxn06075_c0), EC 1.17.4.1
   UDP + trdrd -> H2O + dUDP + trdox  (cytosol)
   Genes: HMPREF0424_RS00880 and HMPREF0424_RS00875 and HMPREF0424_RS00885

12. Orotidine-5'-phosphate:diphosphate phospho-alpha-D-ribosyl-transferase (rxn01362_c0), EC 2.4.2.10
   PRPP + Orotate -> PPi + H+ + Orotidylic acid  (cytosol)
   Genes: HMPREF0424_RS04480

13. orotidine-5'-phosphate carboxy-lyase (UMP-forming) (rxn00710_c0), EC 4.1.1.23
   H+ + Orotidylic acid -> CO2 + UMP  (cytosol)
   Genes: HMPREF0424_RS04450 and HMPREF0424_RS04495

14. (S)-Dihydroorotate amidohydrolase (rxn01465_c0), EC 3.5.2.3
   H2O + S-Dihydroorotate <-> H+ + N-Carbamoyl-L-aspartate  (cytosol)
   Genes: HMPREF0424_RS04500

15. ITP:cytidine 5'-phosphotransferase (rxn00707_c0), EC 2.7.1.48
   ITP + Cytidine <-> CMP + H+ + IDP  (cytosol)
   Genes: HMPREF0424_RS03995

16. hydrogen-carbonate:L-glutamine amido-ligase (ADP-forming, carbamate-phosphorylating) (rxn00414_c0), EC 6.3.5.5
   H2O + 2 ATP + L-Glutamine + H2CO3 -> 2 ADP + Phosphate + L-Glutamate + 2 H+ + Carbamoylphosphate  (cytosol)
   Genes: HMPREF0424_RS04455 and HMPREF0424_RS04460

17. Carbamoyl-phosphate:L-aspartate carbamoyltransferase (rxn01018_c0), EC 2.1.3.2
   L-Aspartate + Carbamoylphosphate -> Phosphate + H+ + N-Carbamoyl-L-aspartate  (cytosol)
   Genes: HMPREF0424_RS04505

18. Uridine:phosphate alpha-D-ribosyltransferase (rxn01366_c0), EC 2.4.2.2, 2.4.2.3
   Phosphate + Uridine <-> Uracil + Ribose 1-phosphate  (cytosol)
   Genes: HMPREF0424_RS02660

19. uracil hydro-lyase (adding D-ribose 5-phosphate;pseudouridine-5'-phosphate-forming) (rxn00776_c0), EC 3.2.-.-, 4.2.1.70
   Uracil + ribose-5-phosphate -> H2O + Pseudouridine 5'-phosphate  (cytosol)
   Genes: (HMPREF0424_RS01405 and HMPREF0424_RS01435) or (HMPREF0424_RS05435 and HMPREF0424_RS04000)

20. UMP:diphosphate phospho-alpha-D-ribosyltransferase (rxn00711_c0), EC 2.4.2.9
   Uracil + PRPP -> PPi + H+ + UMP  (cytosol)
   Genes: HMPREF0424_RS00395

21. ATP:UDP phosphotransferase (rxn00117_c0), EC 2.7.4.6
   ATP + UDP -> ADP + UTP  (cytosol)

22. UTP:L-glutamine amido-ligase (ADP-forming) (rxn00412_c0), EC 6.3.4.2
   H2O + ATP + L-Glutamine + UTP -> ADP + Phosphate + L-Glutamate + CTP + 2 H+  (cytosol)
   Genes: HMPREF0424_RS01875

23. UTP:ammonia ligase(ADP-forming) (rxn00410_c0), EC 6.3.4.2
   ATP + NH3 + UTP <-> ADP + Phosphate + CTP + 2 H+  (cytosol)
   Genes: HMPREF0424_RS01875

24. CTP aminohydrolase (rxn00407_c0), EC 3.5.4.13
   H2O + CTP + H+ -> NH3 + UTP  (cytosol)
   Genes: HMPREF0424_RS06570

25. CTP diphosphohydrolase (diphosphate-forming) (rxn00367_c0), EC 3.6.1.-, 3.6.1.65, 3.6.1.8
   PPi + CMP + 2 H+ -> H2O + CTP  (cytosol)

Genes: HMPREF0424_RS03995, HMPREF0424_RS05485, HMPREF0424_RS04450, HMPREF0424_RS04495, HMPREF0424_RS04480, HMPREF0424_RS04500, HMPREF0424_RS01405, HMPREF0424_RS01435, HMPREF0424_RS05435, HMPREF0424_RS04000, HMPREF0424_RS00395, HMPREF0424_RS01875, HMPREF0424_RS04505, HMPREF0424_RS06570, HMPREF0424_RS04455, HMPREF0424_RS04460, HMPREF0424_RS02660, HMPREF0424_RS00880, HMPREF0424_RS00875, HMPREF0424_RS00885, HMPREF0424_RS03390, HMPREF0424_RS06195, HMPREF0424_RS00270, HMPREF0424_RS01980